Path2Models BMID000000142335: Pentose phosphate pathway
Organism: Mycobacterium tuberculosis 7199-99
19 reactions and 18 genes.
The model assigns no subsystems; reactions are grouped by the KEGG pathway of their KEGG reaction, so a group may be only a fragment of its pathway. Arrows are two-way because the pipeline did not curate directions.

1. D-fructose-1,6-bisphosphate D-glyceraldehyde-3-phosphate-lyase (glycerone-phosphate-forming), EC 4.1.2.13
   D-fructofuranose 1,6-bisphosphate(4-) <-> D-glyceraldehyde 3-phosphate + glycerone phosphate  (intracellular)
   Genes: MT7199_0369

2. 2-deoxy-D-ribose-5-phosphate acetaldehyde-lyase (D-glyceraldehyde-3-phosphate-forming), EC 4.1.2.4
   D-glyceraldehyde 3-phosphate + acetaldehyde <-> 2-deoxy-D-ribofuranose 5-phosphate(2-)  (intracellular)
   Genes: MT7199_0488

3. R02750, EC 2.7.1.15
   H(+) + 2-deoxy-D-ribofuranose 5-phosphate(2-) + ADP <-> ATP + Deoxyribose  (intracellular)
   Genes: MT7199_2468

4. Sedoheptulose-7-phosphate:D-glyceraldehyde-3-phosphate glycolaldehyde transferase, EC 2.2.1.1
   sedoheptulose 7-phosphate(2-) + D-glyceraldehyde 3-phosphate <-> D-xylulose 5-phosphate(2-) + D-ribose 5-phosphate  (intracellular)
   Genes: MT7199_1480

5. ATP:D-ribose-5-phosphate diphosphotransferase, EC 2.7.6.1
   H(+) + AMP + 5-phosphoribosyl diphosphate <-> ATP + D-ribose 5-phosphate  (intracellular)
   Genes: MT7199_1041

6. ATP:D-ribose 5-phosphotransferase, EC 2.7.1.15
   H(+) + ADP + D-ribose 5-phosphate <-> ATP + beta-D-ribose  (intracellular)
   Genes: MT7199_2468

7. D-ribose-5-phosphate aldose-ketose-isomerase, EC 5.3.1.20, 5.3.1.6
   D-ribulose 5-phosphate(2-) <-> D-ribose 5-phosphate  (intracellular)
   Genes: MT7199_2498

8. D-Ribose 1,5-phosphomutase, EC 5.4.2.2, 5.4.2.7
   alpha-D-ribose 1-phosphate(2-) <-> D-ribose 5-phosphate  (intracellular)
   Genes: MT7199_3102

9. D-Ribulose-5-phosphate 3-epimerase, EC 5.1.3.1
   D-xylulose 5-phosphate(2-) <-> D-ribulose 5-phosphate(2-)  (intracellular)
   Genes: MT7199_1439

10. 6-phospho-D-gluconate:NADP+ 2-oxidoreductase (decarboxylating), EC 1.1.1.-, 1.1.1.44
   CO(2) + D-ribulose 5-phosphate(2-) + NADPH <-> 6-phosphonatooxy-D-gluconate + NADP(+)  (intracellular)
   Genes: MT7199_1150 or MT7199_1870

11. 6-Phospho-D-glucono-1,5-lactone lactonohydrolase, EC 3.1.1.31
   H2O + 6-O-phosphono-D-glucono-1,5-lactone <-> H(+) + 6-phosphonatooxy-D-gluconate  (intracellular)
   Genes: MT7199_1476

12. D-glucose-6-phosphate:NADP+ 1-oxidoreductase, EC 1.1.1.49
   H(+) + 6-O-phosphono-D-glucono-1,5-lactone + NADPH <-> NADP(+) + beta-D-glucose 6-phosphate(2-)  (intracellular)
   Genes: MT7199_1149 or MT7199_1478

13. alpha-D-Glucose 6-phosphate ketol-isomerase, EC 5.1.3.15, 5.3.1.9
   alpha-D-glucose 6-phosphate(2-) <-> beta-D-glucose 6-phosphate(2-)  (intracellular)
   Genes: MT7199_0965

14. D-Fructose 6-phosphate:D-glyceraldehyde-3-phosphate glycolaldehyde transferase, EC 2.2.1.1
   D-xylulose 5-phosphate(2-) + D-erythrose 4-phosphate(2-) <-> D-glyceraldehyde 3-phosphate + beta-D-fructofuranose 6-phosphate(2-)  (intracellular)
   Genes: MT7199_1480

15. sedoheptulose-7-phosphate:D-glyceraldehyde-3-phosphate glyceronetransferase, EC 2.2.1.2
   D-erythrose 4-phosphate(2-) + beta-D-fructofuranose 6-phosphate(2-) <-> sedoheptulose 7-phosphate(2-) + D-glyceraldehyde 3-phosphate  (intracellular)
   Genes: MT7199_1479

16. ATP:D-fructose-6-phosphate 1-phosphotransferase, EC 2.7.1.11
   H(+) + D-fructofuranose 1,6-bisphosphate(4-) + ADP <-> ATP + beta-D-fructofuranose 6-phosphate(2-)  (intracellular)
   Genes: MT7199_2061 or MT7199_3047 or MT7199_1126

17. D-Fructose-1,6-bisphosphate 1-phosphohydrolase, EC 3.1.3.11
   H2O + D-fructofuranose 1,6-bisphosphate(4-) <-> beta-D-fructofuranose 6-phosphate(2-) + phosphate  (intracellular)
   Genes: MT7199_1126 or MT7199_2061 or MT7199_3047

18. alpha-D-Glucose 6-phosphate ketol-isomerase, EC 5.3.1.9
   beta-D-fructofuranose 6-phosphate(2-) <-> alpha-D-glucose 6-phosphate(2-)  (intracellular)
   Genes: MT7199_0965

19. ADP:D-fructose-6-phosphate 1-phosphotransferase, EC 2.7.1.146
   H(+) + AMP + D-fructofuranose 1,6-bisphosphate(4-) <-> ADP + beta-D-fructofuranose 6-phosphate(2-)  (intracellular)
   Genes: MT7199_1126 or MT7199_2061 or MT7199_3047